Lysine biosynthesis in an organism or community that the file does not name
Subsystem of Croceibacter_0 (cgj-tang/MAMBO_MCMC_run), a genome-scale metabolic model of an organism or community that the file does not name. It holds 7 reactions and 7 genes.
The model file names no subsystems; reactions are grouped by the subsystem or pathway that their identifiers have in BiGG, VMH, KEGG or MetaCyc, so a group may be only a fragment of its pathway.

- LL-2,6-Diaminopimelate <-> meso-2,6-Diaminopimelate in the cytosol_0. LL-2,6-Diaminoheptanedioate 2-epimerase (EC 5.1.1.7), encoded by kb|g.381.peg.1664.
- ATP + meso-2,6-Diaminopimelate + UDP-N-acetylmuramoyl-L-alanyl-D-glutamate -> ADP + Phosphate + H+ + UDP-N-acetylmuramoyl-L-alanyl-D-gamma-glutamyl-meso-2-6-diaminopimelate in the cytosol_0. UDP-N-acetylmuramoyl-L-alanyl-D-glutamate:meso-2,6- (EC 6.3.2.13), encoded by kb|g.381.peg.793.
- ATP + Ala-Ala + UDP-N-acetylmuramoyl-L-alanyl-D-gamma-glutamyl-meso-2-6-diaminopimelate -> ADP + Phosphate + H+ + UDP-N-acetylmuramoyl-L-alanyl-D-glutamyl-6-carboxy-L-lysyl-D-alanyl- D-alanine in the cytosol_0. UDP-N-acetylmuramoyl-L-alanyl-D-glutamyl-meso-2,6- (EC 6.3.2.10, 6.3.2.15), encoded by kb|g.381.peg.703.
- H+ + meso-2,6-Diaminopimelate <-> CO2 + L-Lysine in the cytosol_0. meso-2,6-Diaminoheptanedioate carboxy-lyase (EC 4.1.1.20), encoded by (kb|g.381.peg.1814) or (kb|g.381.peg.574).
- CoA + N-Succinyl-L-2-amino-6-oxopimelate -> H2O + Succinyl-CoA + tetrahydrodipicolinate in the cytosol_0. Succinyl-CoA:2,3,4,5-tetrahydropyridine-2,6-dicarboxylate (EC 2.3.1.117), encoded by kb|g.381.peg.907.
- NADP + tetrahydrodipicolinate <-> NADPH + H+ + Dihydrodipicolinate in the cytosol_0. 2,3,4,5-Tetrahydrodipicolinate:NADP+ oxidoreductase (EC 1.3.1.26), encoded by kb|g.381.peg.373.
- L-2-Amino-6-oxopimelate -> H2O + H+ + tetrahydrodipicolinate in the cytosol_0. rxn03012 (EC 3.5.99.-), encoded by unknown gene.